Valine, leucine, and isoleucine metabolism in an organism or community that the file does not name
Subsystem of Mergem of iABA974 (mergem v1.1.0) (AzizBenA/iABA974_SoF1_GEM), a genome-scale metabolic model of an organism or community that the file does not name. It holds 23 reactions and 28 genes.
The model file names no subsystems; reactions are grouped by the subsystem or pathway that their identifiers have in BiGG, VMH, KEGG or MetaCyc, so a group may be only a fragment of its pathway.

1. 3-hydroxyisobutyryl-CoA hydrolase, EC 3.1.2.4
   (S)-3-Hydroxyisobutyryl-CoA + H2O -> 3-Hydroxy-2-methylpropanoate + CoA + H+  (cytosol)
   Genes: AAFOLC_15520
   Rhea 31251, 31253; MetaNetX MNXR137943, MNXR151623

2. 3-hydroxyisobutyrate dehydrogenase, EC 1.1.1.35
   3-Hydroxy-2-methylpropanoate + NAD+ -> H+ + (S)-Methylmalonate semialdehyde + NADH  (cytosol)
   Genes: AAFOLC_22470
   Rhea 31275, 31278; MetaNetX MNXR100633, MNXR100553

3. L 3 aminoisobutyrate transaminase, EC 2.6.1.18
   L-Alanine + (S)-Methylmalonate semialdehyde <-> L-3-Amino-isobutanoate + Pyruvate  (cytosol)
   Genes: AAFOLC_10325
   Rhea 31072, 31074; MetaNetX MNXR191256

4. 2-aceto-2-hydroxybutanoate synthase, EC 2.2.1.6
   2-Oxobutanoate + H+ + Pyruvate -> (S)-2-Aceto-2-hydroxybutanoate + CO2  (cytosol)
   Genes: AAFOLC_07030 or AAFOLC_08330 or AAFOLC_18280 or AAFOLC_19745 or (AAFOLC_08330 and AAFOLC_08335)
   Rhea 27654, 27655; KEGG R08648; MetaNetX MNXR95260, MNXR151587

5. Ketol-acid reductoisomerase (2-Acetolactate), EC 1.1.1.86
   (S)-2-Aceto-2-hydroxybutanoate + H+ + NADPH <-> (R)-2,3-Dihydroxy-3-methylpentanoate + NADP+  (cytosol)
   Genes: AAFOLC_08340
   Rhea 13493, 13494; MetaNetX MNXR100902, MNXR145320

6. Dihydroxy-acid dehydratase (2,3-dihydroxy-3-methylpentanoate), EC 4.2.1.9
   (R)-2,3-Dihydroxy-3-methylpentanoate -> (S)-3-Methyl-2-oxopentanoate + H2O  (cytosol)
   Genes: AAFOLC_00770 or AAFOLC_07010 or AAFOLC_21405
   Rhea 27694, 27695; KEGG R05070; MetaNetX MNXR97359, MNXR97360

7. Isoleucine transaminase, EC 2.6.1.42
   2-Oxoglutarate + L-Isoleucine <-> (S)-3-Methyl-2-oxopentanoate + L-Glutamate  (cytosol)
   Genes: AAFOLC_22200
   Rhea 24801, 24802; KEGG R02199; MetaNetX MNXR96228, MNXR190730

8. Leucine transaminase, EC 2.6.1.42, 2.6.1.6, 2.6.1.67
   2-Oxoglutarate + L-Leucine <-> 4-Methyl-2-oxopentanoate + L-Glutamate  (cytosol)
   Genes: AAFOLC_22200
   Rhea 18321, 18322; KEGG R01090; MetaNetX MNXR96229, MNXR192685

9. Acetolactate synthase, EC 2.2.1.6
   H+ + 2 Pyruvate -> (S)-2-Acetolactate + CO2  (cytosol)
   Genes: AAFOLC_07030 or AAFOLC_07145 or AAFOLC_08330 or AAFOLC_08635 or AAFOLC_18280 or AAFOLC_19745 or (AAFOLC_08330 and AAFOLC_08335)
   Rhea 25249, 25250; KEGG R00226; MetaNetX MNXR95271, MNXR146819

10. Ketol-acid reductoisomerase (2,3-dihydroxy-3-methylbutanoate), EC 1.1.1.383, 1.1.1.86
   (R)-2,3-Dihydroxy-3-methylbutanoate + NADP+ <-> (S)-2-Acetolactate + H+ + NADPH  (cytosol)
   Genes: AAFOLC_08340
   Rhea 22068, 22069; KEGG R04439; MetaNetX MNXR97523, MNXR173045

11. Valine-pyruvate aminotransferase, EC 2.6.1.66
   3-Methyl-2-oxobutanoate + L-Alanine <-> Pyruvate + L-Valine  (cytosol)
   Genes: AAFOLC_02060 or AAFOLC_10975
   Rhea 22912, 22913; KEGG R01215; MetaNetX MNXR105217

12. Acyl CoA dehydrogenase  isobutyryl CoA, EC 1.3.99.2
   2 Isobutyryl-CoA + O2 -> 2 2-Methylprop-2-enoyl-CoA + 2 H2O  (cytosol)
   Genes: AAFOLC_10690
   MetaNetX MNXR95362, MNXR190547

13. Dihydroxy-acid dehydratase (2,3-dihydroxy-3-methylbutanoate), EC 4.2.1.9
   (R)-2,3-Dihydroxy-3-methylbutanoate -> 3-Methyl-2-oxobutanoate + H2O  (cytosol)
   Genes: AAFOLC_00770 or AAFOLC_07010 or AAFOLC_21405
   Rhea 24809, 24810; KEGG R04441; MetaNetX MNXR97358

14. 2-isopropylmalate synthase, EC 2.3.3.13
   3-Methyl-2-oxobutanoate + Acetyl-CoA + H2O -> 3-Carboxy-3-hydroxy-4-methylpentanoate + CoA + H+  (cytosol)
   Genes: AAFOLC_18335 or AAFOLC_20065
   Rhea 21524, 21525; KEGG R01213; MetaNetX MNXR100879, MNXR188277

15. 2-isopropylmalate hydratase, EC 4.2.1.33
   2-Isopropylmaleate + H2O <-> 3-Carboxy-3-hydroxy-4-methylpentanoate  (cytosol)
   Genes: AAFOLC_00640 or (AAFOLC_00640 and AAFOLC_00660)
   Rhea 16293, 16294; KEGG R03968; MetaNetX MNXR100826

16. 3-isopropylmalate dehydrogenase, EC 1.1.1.85
   3-Carboxy-2-hydroxy-4-methylpentanoate + NAD+ -> 3-Carboxy-4-methyl-2-oxopentanoate + H+ + NADH  (cytosol)
   Genes: AAFOLC_20225
   Rhea 10892, 10893; KEGG R04426; MetaNetX MNXR100878

17. 2-Oxo-4-methyl-3-carboxypentanoate decarboxylation, EC 1.1.1.85
   3-Carboxy-4-methyl-2-oxopentanoate + H+ -> 4-Methyl-2-oxopentanoate + CO2  (cytosol)
   Genes: none (spontaneous)
   Rhea 25078, 25079; KEGG R01652; MetaNetX MNXR102180

18. 3-isopropylmalate dehydratase, EC 4.2.1.33
   3-Carboxy-2-hydroxy-4-methylpentanoate <-> 2-Isopropylmaleate + H2O  (cytosol)
   Genes: AAFOLC_00640 or (AAFOLC_00640 and AAFOLC_00660)
   Rhea 10676, 10677; KEGG R04001; MetaNetX MNXR100827

19. Isovaleryl CoA synthetase
   3-Methylbutanoic acid + ATP + CoA -> AMP + Isovaleryl-CoA + Diphosphate  (cytosol)
   Genes: AAFOLC_07990
   MetaNetX MNXR195420

20. MB2CFO
   FAD + 2-methylbutanoyl-CoA -> Trans-2-Methylbut-2-enoyl-CoA + FADH2 + 4 H+  (cytosol)
   Genes: AAFOLC_10690 or AAFOLC_16765
   MetaNetX MNXR159546

21. Methylmalonate semialdehyde dehydrogenase, EC 1.2.1.27
   2-Methyl-3-oxopropanoate + CoA + NAD+ -> CO2 + NADH + Propanoyl-CoA  (cytosol)
   Genes: AAFOLC_02320
   KEGG R00922; MetaNetX MNXR101662, MNXR188437

22. L-threonine deaminase, EC 4.3.1.19
   L-Threonine -> 2-Oxobutanoate + Ammonium  (cytosol)
   Genes: AAFOLC_15530 or AAFOLC_16085
   Rhea 22108, 22109; KEGG R00996; MetaNetX MNXR104714, MNXR146502

23. Isoleucine biosynthesi step i
   2-Oxobutanoate + Hydroxy ethyl Thiamin diphosphate -> (S)-2-Aceto-2-hydroxybutanoate + Thiamine diphosphate  (cytosol)
   Genes: AAFOLC_08330 or AAFOLC_18280
   MetaNetX MNXR105294